Cationic antimicrobial peptide (CAMP) resistance - Phaeobacter sp. LSS9
KEGG pathway phq01503
Organism: Phaeobacter sp. LSS9 (Prokaryotes > Bacteria > Alphaproteobacteria > Phaeobacter)
Projected from a reference pathway through KEGG orthologs, so not all of it need apply to this organism.
Class: Human Diseases > Drug resistance: antimicrobial

Cationic antimicrobial peptides (CAMPs) play an important role in host defense against microbial infection and are key components of the innate immune response. These are found among all classes of life ranging from prokaryotes to humans. In addition to the natural peptides, thousands of synthetic variants have been produced. CAMPs weaken the integrity of the bacterial inner and outer membranes and subsequently kill bacterial cells. On the other hand, bacteria have developed a number of mechanisms against CAMPs. These resistance mechanisms include decreased affinity to CAMPs by substitution of anionic cell surface constituents with cationic molecules; biosynthesis and crosslinking of cell envelope components; external trapping mechanisms that bind or neutralize the CAMPs by direct secretion of proteins, or the release of CAMPs binding molecules from the host cell surface; membrane efflux pumps; and production of peptidases.

## Interactions and regulation (reference wiring, genes placed by orthology)
- D1820_04695 [prtC] group (D1820_04695 [prtC], D1820_13110 [prtC], D1820_17480 [prtC], D1820_04925 [prtC], D1820_17905 [prtC], D1820_18105 [prtC], D1820_18440 [prtC], D1820_06260 [prtC]) inhibits LL-37.
- D1820_03145 [lpxA] activates KDO2-lipid A.

## Genes
- D1820_04695: calcium-binding protein [K01406; EC 3.4.24.40]
- D1820_13110: metallopeptidase [K01406; EC 3.4.24.40]
- D1820_17480: rhizobiocin [K01406; EC 3.4.24.40]
- D1820_04925: calcium-binding protein [K01406; EC 3.4.24.40]
- D1820_17905: calcium-binding protein [K01406; EC 3.4.24.40]
- D1820_18105: calcium-binding protein [K01406; EC 3.4.24.40]
- D1820_18440: metallopeptidase [K01406; EC 3.4.24.40]
- D1820_06260: hypothetical protein [K01406; EC 3.4.24.40]
- D1820_05620: N-acetylmuramoyl-L-alanine amidase [K01448; EC 3.5.1.28]
- D1820_06740: Do family serine endopeptidase [K04771; EC 3.4.21.107]
- D1820_06905: transporter [K12340]
- D1820_03145: acyl-ACP--UDP-N-acetylglucosamine O-acyltransferase [K00677; EC 2.3.1.129]
- D1820_02820: DUF2156 domain-containing protein [K14205; EC 2.3.2.3]
